Annotated_Hydrocow_Kbase (AzizBenA/iABA974_SoF1_GEM): Cofactor and Prosthetic Group Biosynthesis
Organism: an organism or community that the file does not name
5 reactions and 2 genes.
The model file names no subsystems; reactions are grouped by the subsystem or pathway that their identifiers have in BiGG, VMH, KEGG or MetaCyc, so a group may be only a fragment of its pathway.

- NADH + H+ + d-biotin d-sulfoxide → H2O + NAD + BIOT in the cytosol. Biotin sulfoxide reductase, encoded by Annotated_genome.CDS.3929 or Annotated_genome.CDS.3929.
- H2O + NAD + AIR ⇌ NADH + 2 Formate + 4 H+ + 4-Amino-5-phosphomethyl-2-methylpyrimidine in the cytosol. 4-amino-2-methyl-5-phosphomethylpyrimidine synthetase, encoded by Annotated_genome.CDS.2807.
- 3 H2O + 2 ATP + NAD + 2-Octaprenyl-6-methoxyphenol → NADH + 2 ADP + 2 Phosphate + 3 H+ + 2-Octaprenyl-6-methoxy-1,4-benzoquinol in the cytosol. 2-octaprenyl-6-methoxyphenol hydroxylase (anaerobic), no gene assigned.
- 3 H2O + 2 ATP + NAD + 2-Octaprenyl3-methyl-6-methoxy- 1,4-benzoquinol → NADH + 2 ADP + 2 Phosphate + 3 H+ + 2-Octaprenyl-3-methyl-5-hydroxy-6-methoxy-1,4-benzoquinol in the cytosol. 2-Octaprenyl-3-methyl-6-methoxy-1,4-benzoquinol hydroxylase (anaerobic), no gene assigned.
- ATP + L-Tyrosine + L-Cysteine + 1-deoxy-D-xylulose5-phosphate → 4-Hydroxy-benzylalcohol + H2O + CO2 + PPi + AMP + L-Alanine + 2 H+ + 4-Methyl-5--2-phosphoethyl-thiazole in the cytosol. thiazole phosphate synthesis, no gene assigned.

Genes: Annotated_genome.CDS.3929, Annotated_genome.CDS.2807